Hyphomicrobium-nitrativorans (paromita98/RECONSTRUCTION-OF-GENOME-SCALE-METABOLIC-MODEL): oleate beta-oxidation (isomerase-dependent, yeast)
Organism: Hyphomicrobium nitrativorans
5 reactions and 1 gene.

1. 3-cis-Dodecenoyl-CoA delta3-cis-delta2-trans-isomerase (rxn02869_c0), EC 5.3.3.8
   (3Z)-Dodecenoyl-CoA <-> H+ + (2E)-Dodecenoyl-CoA  (cytosol)
   Genes: NC_022997_1_2403845_2401908

2. cis,cis-3,6-Dodecadienoyl-CoA delta3-cis-delta2-trans-isomerase (rxn03254_c0), EC 5.3.3.8
   cis,cis-3,6-Dodecadienoyl-CoA <-> trans,cis-Lauro-2,6-dienoyl-CoA  (cytosol)
   Genes: NC_022997_1_2403845_2401908

3. hexadecenoyl-coa cis-trans isomerization (rxn08706_c0), EC 5.3.3.8
   Hexadecenoyl-CoA -> H+ + (2E)-Hexadecenoyl-CoA  (cytosol)
   Genes: NC_022997_1_2403845_2401908

4. Octadecenoyl-coa cis-trans isomerization (rxn09038_c0), EC 5.3.3.8
   Octadecenoyl-CoA -> (2E)-Octadecenoyl-CoA  (cytosol)
   Genes: NC_022997_1_2403845_2401908

5. tetradecenoyl-coa cis-trans isomerization (rxn09288_c0), EC 5.3.3.8
   Tetradecenoyl-CoA -> H+ + (2E)-Tetradecenoyl-CoA  (cytosol)
   Genes: NC_022997_1_2403845_2401908